One subsystem of AGORA2 Eubacterium hallii DSM 3353, a genome-scale metabolic model of Eubacterium hallii DSM 3353, version 2.01: 9 reactions and 5 genes.

reaction | equation | compartment | EC | gene rule | PMID
acetyl-CoA C-acyltransferase (butanoyl-CoA) (r) | Acetyl-CoA + Butanoyl-CoA <=> 3-Oxohexanoyl-CoA + Coenzyme A | cytosol | 2.3.1.16 | 411469.3.peg.60 or 411469.3.peg.60 | -
acetyl-CoA C-acyltransferase (hexanoyl-CoA) (r) | Acetyl-CoA + Hexanoyl-CoA (n-C6:0CoA) <=> 3-Oxooctanoyl-CoA + Coenzyme A | cytosol | 2.3.1.16 | 411469.3.peg.60 | -
acetyl-CoA C-acyltransferase (octanoyl-CoA) (r) | Acetyl-CoA + Octanoyl-CoA (n-C8:0CoA) <=> 3-Oxodecanoyl-CoA + Coenzyme A | cytosol | 2.3.1.16 | 411469.3.peg.60 | -
acetyl-CoA C-acyltransferase (decanoyl-CoA) (r) | Acetyl-CoA + Decanoyl-CoA (n-C10:0CoA) <=> 3-Oxododecanoyl-CoA + Coenzyme A | cytosol | 2.3.1.16 | 411469.3.peg.60 | -
acetyl-CoA C-acyltransferase (dodecanoyl-CoA) (r) | Acetyl-CoA + Dodecanoyl-CoA (n-C12:0CoA) <=> 3-Oxotetradecanoyl-CoA + Coenzyme A | cytosol | 2.3.1.16 | 411469.3.peg.60 | -
acetyl-CoA C-acyltransferase (tetradecanoyl-CoA) (r) | Acetyl-CoA + Tetradecanoyl-CoA (n-C14:0CoA) <=> 3-oxopalmitoyl-CoA(4-) + Coenzyme A | cytosol | 2.3.1.16 | 411469.3.peg.60 | -
Acetyl Coenzyme A Carboxylase | Acetyl-CoA + ATP + Bicarbonate => ADP + proton + Malonyl-CoA + hydrogenphosphate | cytosol | 6.4.1.2 | 411469.3.peg.2322 | -
Malonyl Coenzyme A-Acp Transacylase | acyl carrier protein + Malonyl-CoA <=> Coenzyme A + Malonyl-[acyl-carrier protein] | cytosol | 2.3.1.85 | 411469.3.peg.1953 | -
Acetyl Coenzyme A Acp Transacylase | acyl carrier protein + Acetyl-CoA <=> Acetyl-ACP + Coenzyme A | cytosol | 2.3.1.38 | 411469.3.peg.1950 and 411469.3.peg.1955 | -

Subsystem: Fatty acid oxidation